One subsystem of SRR9206107.asm1 (Gibbons-Lab/2021_microbiome_course_data), a genome-scale metabolic model of an organism or community that the file does not name: 17 reactions and 19 genes.
The model file names no subsystems; reactions are grouped by the subsystem or pathway that their identifiers have in BiGG, VMH, KEGG or MetaCyc, so a group may be only a fragment of its pathway.

- 2-Amino-4-hydroxy-6-(erythro-1,2,3-trihydroxypropyl)dihydropteridine triphosphate + 3 H2O -> Dihydroneopterin + 2 H+ + 3 Phosphate in the cytosol. Alkaline phosphatase  Dihydroneopterin (EC 3.1.3.1), encoded by k141_50_157.
- Folate + NADPH + H+ -> 7,8-Dihydrofolate + NADP+ in the cytosol. Folate reductase (EC 1.5.1.3), encoded by k141_7_121.
- 5-Formiminotetrahydrofolate + 2 H+ -> 5,10-Methenyltetrahydrofolate + Ammonium in the cytosol. Formimidoyltransferase cyclodeaminase reversible (EC 4.3.1.4), encoded by k141_89_12.
- H2O + 5,10-Methenyltetrahydrofolate <-> 10-Formyltetrahydrofolate + H+ in the cytosol. Methenyltetrahydrofolate cyclohydrolase (EC 1.5.1.15, 3.5.4.9), encoded by k141_49_73 or k141_89_10 or k141_90_121.
- H2O + 5,10-Methenyltetrahydrofolate -> 10-Formyltetrahydrofolate + H+ in the cytosol. Methenyltetrahydrofolate cyclohydrolase (EC 1.5.1.15, 3.5.4.9), encoded by k141_90_121.
- 5,10-Methylenetetrahydrofolate + NADP+ <-> 5,10-Methenyltetrahydrofolate + NADPH in the cytosol. Methylenetetrahydrofolate dehydrogenase (NADP) (EC 1.5.1.5), encoded by k141_49_73 or k141_90_121.
- H2O + 5,10-Methenyltetrahydrofolate -> 5-Formyltetrahydrofolate + H+ in the cytosol. Tetrahydrofolate aminomethyltransferase (EC 2.1.2.10), encoded by k141_49_76.
- 5-Formyltetrahydrofolate + H+ -> H2O + 5,10-Methenyltetrahydrofolate in the cytosol. Aminomethyltransferase (EC 2.1.2.10), encoded by k141_86_73.
- 5-Formyltetrahydrofolate + ATP -> ADP + 5,10-Methenyltetrahydrofolate + Phosphate in the cytosol. 5 formethyltetrahydrofolate cyclo ligase (EC 6.3.3.2), encoded by k141_98_9.
- 5-Formyltetrahydrofolate + L-Glutamate -> N-Formyl-L-glutamate + 5,6,7,8-Tetrahydrofolate in the cytosol. 5-Formyltetrahydrofolate (EC 2.1.2.5), encoded by k141_89_12.
- ATP + Formate + 5,6,7,8-Tetrahydrofolate -> 10-Formyltetrahydrofolate + ADP + Phosphate in the cytosol. Formate-tetrahydrofolate ligase (EC 6.3.4.3), encoded by k141_49_73 or k141_90_121.
- Glycine + NAD+ + 5,6,7,8-Tetrahydrofolate -> CO2 + 5,10-Methylenetetrahydrofolate + NADH + Ammonium in the cytosol. Glycine Cleavage System (EC 1.4.4.2, 1.8.1.4, 2.1.2.10), encoded by k141_100_240 or (k141_100_240 and k141_33_39 and k141_79_41 and k141_86_73) or (k141_100_240 and k141_33_39 and k141_86_327 and k141_86_73) or (k141_100_32 and k141_33_39 and k141_86_327 and k141_86_73).
- 5,10-Methylenetetrahydrofolate + NAD+ -> 5,10-Methenyltetrahydrofolate + NADH in the cytosol. Methylenetetrahydrofolate dehydrogenase  NAD (EC 1.5.1.15), encoded by k141_90_121.
- 2 H+ + 5,10-Methylenetetrahydrofolate + NADH -> 5-Methyltetrahydrofolate + NAD+ in the cytosol. 5,10-methylenetetrahydrofolate reductase (NADH) (EC 1.5.1.20), encoded by k141_5_20.
- 2 H+ + 5,10-Methylenetetrahydrofolate + NADPH -> 5-Methyltetrahydrofolate + NADP+ in the cytosol. 5 10 methylenetetrahydrofolatereductase  NADPH (EC 1.5.1.20), encoded by k141_5_20 or k141_90_141.
- 2 Amino 4 hydroxy 6 hydroxymethyl 7 8 dihydropteridine + ATP -> 2 Amino 4 hydroxy 6 hydroxymethyl 7 8 dihydropteridine diphosphate + AMP + H+ in the cytosol. 2-amino-4-hydroxy-6-hydroxymethyldihydropteridine diphosphokinase, encoded by k141_106_6 or k141_76_27 or k141_79_19.
- 2 Amino 4 hydroxy 6 hydroxymethyl 7 8 dihydropteridine diphosphate + 4-Aminobenzoate -> Dihydropteroate + Diphosphate in the cytosol. Dihydropteroate synthase (EC 2.5.1.15), encoded by k141_106_6.

Subsystem: Folate Metabolism